BIFIDOSHUNT2 in an organism or community that the file does not name
Subsystem of C_difficile_630 (cumbof/muODE), a genome-scale metabolic model of an organism or community that the file does not name. It holds 62 reactions and 13 genes.

1. ATP:D-glucose 6-phosphotransferase, EC 2.7.1.1, 2.7.1.2
   D-Glucose + ATP → H+ + ADP + D-glucose-6-phosphate  (cytosol)
   KEGG R00299; MetaNetX MNXR100612

2. D-glucose-6-phosphate aldose-ketose-isomerase, EC 5.3.1.9
   D-glucose-6-phosphate ⇌ D-fructose-6-phosphate  (cytosol)
   Genes: NC_009089_1_3407
   KEGG R00771; MetaNetX MNXR106678

3. sedoheptulose-7-phosphate:D-glyceraldehyde-3-phosphate glyceronetransferase, EC 2.2.1.2
   Glyceraldehyde3-phosphate + Sedoheptulose7-phosphate ⇌ D-fructose-6-phosphate + D-Erythrose4-phosphate  (cytosol)
   Genes: NC_009089_1_2189 or NC_009089_1_2417
   KEGG R08575; MetaNetX MNXR112107

4. beta-D-Glucose 6-phosphate ketol-isomerase, EC 5.3.1.9
   beta-D-Glucose 6-phosphate ⇌ D-fructose-6-phosphate  (cytosol)
   Genes: NC_009089_1_3407

5. alpha-D-Glucose 6-phosphate ketol-isomerase, EC 5.3.1.9
   D-glucose-6-phosphate ⇌ beta-D-Glucose 6-phosphate  (cytosol)
   Genes: NC_009089_1_3407

6. ATP:acetate phosphotransferase, EC 2.7.2.1
   ATP + Acetate ⇌ ADP + Acetylphosphate  (cytosol)
   Genes: NC_009089_1_1206 or NC_009089_1_1992
   KEGG R00315; MetaNetX MNXR95269

7. 2-phospho-D-glycerate hydro-lyase (phosphoenolpyruvate-forming), EC 4.2.1.11
   2-Phospho-D-glycerate ⇌ H2O + Phosphoenolpyruvate  (cytosol)
   Genes: NC_009089_1_3288
   KEGG R00658; MetaNetX MNXR97932

8. ATP:pyruvate 2-O-phosphotransferase, EC 2.7.1.40
   H+ + ADP + Phosphoenolpyruvate → Pyruvate + ATP  (cytosol)
   Genes: NC_009089_1_3520
   KEGG R00200; MetaNetX MNXR103371

9. (S)-Lactate:NAD+ oxidoreductase, EC 1.1.1.27
   NAD + L-Lactate ⇌ H+ + Pyruvate + NADH  (cytosol)
   Genes: NC_009089_1_2249
   KEGG R00703; MetaNetX MNXR101040

10. GTP:pyruvate 2-O-phosphotransferase, EC 2.7.1.40
   H+ + Phosphoenolpyruvate + GDP → Pyruvate + GTP  (cytosol)
   Genes: NC_009089_1_3520
   KEGG R00430; MetaNetX MNXR100460

11. CTP:pyruvate 2-O-phosphotransferase, EC 2.7.1.40
   H+ + Phosphoenolpyruvate + CDP → Pyruvate + CTP  (cytosol)
   Genes: NC_009089_1_3520
   KEGG R00572; MetaNetX MNXR103373

12. UTP:pyruvate 2-O-phosphotransferase, EC 2.7.1.40
   H+ + UDP + Phosphoenolpyruvate → Pyruvate + UTP  (cytosol)
   Genes: NC_009089_1_3520
   KEGG R00659; MetaNetX MNXR103372

13. ITP:pyruvate 2-O-phosphotransferase, EC 2.7.1.40
   H+ + Phosphoenolpyruvate + IDP → Pyruvate + ITP  (cytosol)
   Genes: NC_009089_1_3520
   KEGG R00724; MetaNetX MNXR103374

14. ITP:D-glucose 6-phosphotransferase, EC 2.7.1.1, 2.7.1.2
   D-Glucose + ITP → H+ + D-glucose-6-phosphate + IDP  (cytosol)
   KEGG R00725; MetaNetX MNXR105324

15. ITP:D-fructose 6-phosphotransferase, EC 2.7.1.1, 2.7.1.2
   D-Fructose + ITP → H+ + IDP + D-fructose-6-phosphate  (cytosol)
   KEGG R00876; MetaNetX MNXR106729

16. ITP:D-mannose 6-phosphotransferase, EC 2.7.1.1, 2.7.1.2
   ITP + D-Mannose → H+ + IDP + D-mannose-6-phosphate  (cytosol)
   KEGG R01327; MetaNetX MNXR105328

17. ITP:D-glucosamine 6-phosphotransferase, EC 2.7.1.1, 2.7.1.2
   ITP + GLUM → H+ + IDP + D-Glucosamine phosphate  (cytosol)
   KEGG R01964; MetaNetX MNXR105330

18. ITP:D-hexose 6-phosphotransferase, EC 2.7.1.1, 2.7.1.2
   ITP + D-Hexose → IDP + D-Hexose 6-phosphate  (cytosol)
   KEGG R02849; MetaNetX MNXR107774

19. ITP:D-hexose 6-phosphotransferase, EC 2.7.1.1, 2.7.1.2
   ITP + Sorbitol → H+ + IDP + Sorbitol 6-phosphate  (cytosol)
   KEGG R02867; MetaNetX MNXR107788

20. ITP:D-glucose 6-phosphotransferase, EC 2.7.1.1, 2.7.1.2
   ITP + ALPHA-D-GLUCOSE → H+ + IDP + 6-O-phosphonato-alpha-D-glucopyranose  (cytosol)

21. alpha-D-Glucose 6-phosphate ketol-isomerase, EC 5.3.1.9
   6-O-phosphonato-alpha-D-glucopyranose ⇌ 6-O-phosphonato-beta-D-fructofuranose  (cytosol)
   Genes: NC_009089_1_3407

22. ITP:D-glucose 6-phosphotransferase, EC 2.7.1.1, 2.7.1.2
   beta-D-Glucose + ITP → H+ + IDP + beta-D-Glucose 6-phosphate  (cytosol)

23. ITP:D-fructose 6-phosphotransferase, EC 2.7.1.1, 2.7.1.2
   D-Fructose + ITP → H+ + IDP + 6-O-phosphonato-beta-D-fructofuranose  (cytosol)

24. ITP:D-mannose 6-phosphotransferase, EC 2.7.1.1, 2.7.1.2
   ITP + ALPHA-D-MANNOSE → H+ + IDP + D-mannose-6-phosphate  (cytosol)

25. ITP:D-mannose 6-phosphotransferase, EC 2.7.1.1, 2.7.1.2
   ITP + beta-D-Mannose → H+ + IDP + D-mannose-6-phosphate  (cytosol)

26. ITP:D-glucosamine 6-phosphotransferase, EC 2.7.1.1, 2.7.1.2
   ITP + beta-D-Glucosamine → H+ + IDP + D-Glucosamine phosphate  (cytosol)

27. dATP:pyruvate 2-O-phosphotransferase, EC 2.7.1.40
   H+ + Phosphoenolpyruvate + dADP → Pyruvate + dATP  (cytosol)
   Genes: NC_009089_1_3520
   KEGG R01138; MetaNetX MNXR97145

28. dATP:D-glucose 6-phosphotransferase, EC 2.7.1.1, 2.7.1.2
   D-Glucose + dATP → H+ + D-glucose-6-phosphate + dADP  (cytosol)
   KEGG R01139; MetaNetX MNXR105325

29. dATP:D-fructose 6-phosphotransferase, EC 2.7.1.1, 2.7.1.2
   D-Fructose + dATP → H+ + D-fructose-6-phosphate + dADP  (cytosol)
   KEGG R01140; MetaNetX MNXR106836

30. dATP:D-mannose 6-phosphotransferase, EC 2.7.1.1, 2.7.1.2
   dATP + D-Mannose → H+ + D-mannose-6-phosphate + dADP  (cytosol)
   KEGG R01330; MetaNetX MNXR105329

31. dATP:D-glucosamine 6-phosphotransferase, EC 2.7.1.1, 2.7.1.2
   dATP + GLUM → H+ + D-Glucosamine phosphate + dADP  (cytosol)
   KEGG R01965; MetaNetX MNXR105331

32. dATP:D-hexose 6-phosphotransferase, EC 2.7.1.1, 2.7.1.2
   dATP + D-Hexose → dADP + D-Hexose 6-phosphate  (cytosol)
   KEGG R02850; MetaNetX MNXR107775

33. dATP:D-hexose 6-phosphotransferase, EC 2.7.1.1, 2.7.1.2
   Sorbitol + dATP → H+ + dADP + Sorbitol 6-phosphate  (cytosol)
   KEGG R02868; MetaNetX MNXR107789

34. dATP:D-glucose 6-phosphotransferase, EC 2.7.1.1, 2.7.1.2
   dATP + ALPHA-D-GLUCOSE → H+ + dADP + 6-O-phosphonato-alpha-D-glucopyranose  (cytosol)

35. dATP:D-glucose 6-phosphotransferase, EC 2.7.1.1, 2.7.1.2
   beta-D-Glucose + dATP → H+ + dADP + beta-D-Glucose 6-phosphate  (cytosol)

36. dATP:D-fructose 6-phosphotransferase, EC 2.7.1.1, 2.7.1.2
   D-Fructose + dATP → H+ + dADP + 6-O-phosphonato-beta-D-fructofuranose  (cytosol)

37. dATP:D-mannose 6-phosphotransferase, EC 2.7.1.1, 2.7.1.2
   dATP + ALPHA-D-MANNOSE → H+ + D-mannose-6-phosphate + dADP  (cytosol)

38. dATP:D-mannose 6-phosphotransferase, EC 2.7.1.1, 2.7.1.2
   dATP + beta-D-Mannose → H+ + D-mannose-6-phosphate + dADP  (cytosol)

39. dATP:D-glucosamine 6-phosphotransferase, EC 2.7.1.1, 2.7.1.2
   dATP + beta-D-Glucosamine → H+ + D-Glucosamine phosphate + dADP  (cytosol)

40. dGTP:pyruvate 2-O-phosphotransferase, EC 2.7.1.40
   H+ + Phosphoenolpyruvate + dGDP → Pyruvate + dGTP  (cytosol)
   Genes: NC_009089_1_3520
   KEGG R01858; MetaNetX MNXR95613

41. NTP:pyruvate O2-phosphotransferase, EC 2.7.1.40
   H+ + Phosphoenolpyruvate + NDP → Pyruvate + NTP  (cytosol)
   Genes: NC_009089_1_3520
   KEGG R02320; MetaNetX MNXR107441

42. ATP:D-fructose 6-phosphotransferase, EC 2.7.1.4
   ATP + D-Fructose → H+ + ADP + D-fructose-6-phosphate  (cytosol)
   KEGG R00760; MetaNetX MNXR106668

43. D-Glyceraldehyde-3-phosphate:NAD+ oxidoreductase(phosphorylating), EC 1.2.1.12
   Phosphate + NAD + Glyceraldehyde3-phosphate ⇌ H+ + NADH + 1,3-Bisphospho-D-glycerate  (cytosol)
   Genes: NC_009089_1_1830 or NC_009089_1_3292
   KEGG R01061; MetaNetX MNXR100040

44. ATP:3-phospho-D-glycerate 1-phosphotransferase, EC 2.7.2.3
   ATP + 3-Phosphoglycerate ⇌ ADP + 1,3-Bisphospho-D-glycerate  (cytosol)
   Genes: NC_009089_1_3291
   KEGG R01512; MetaNetX MNXR102538

45. 3-phospho-D-glycerate 1,2-phosphomutase, EC 5.4.2.11
   H+ + 1,3-Bisphospho-D-glycerate → DPG  (cytosol)
   KEGG R01662; MetaNetX MNXR107112

46. 2,3-bisphospho-D-glycerate 2-phosphohydrolase, EC 5.4.2.11
   H2O + DPG → Phosphate + 2 H+ + 3-Phosphoglycerate  (cytosol)

47. 2-Phospho-D-glycerate 2,3-phosphomutase, EC 5.4.2.12
   2-Phospho-D-glycerate ⇌ 3-Phosphoglycerate  (cytosol)
   Genes: NC_009089_1_3289
   KEGG R01518; MetaNetX MNXR102547

48. ATP:D-mannose 6-phosphotransferase, EC 2.7.1.1, 2.7.1.2
   ATP + D-Mannose → H+ + ADP + D-mannose-6-phosphate  (cytosol)
   KEGG R01326; MetaNetX MNXR95795

49. D-Ribulose-5-phosphate 3-epimerase, EC 5.1.3.1
   D-Ribulose5-phosphate ⇌ D-Xylulose5-phosphate  (cytosol)
   Genes: NC_009089_1_2669
   KEGG R01529; MetaNetX MNXR104083

50. ATP:beta-D-glucose 6-phosphotransferase, EC 2.7.1.1, 2.7.1.2
   beta-D-Glucose + ATP → H+ + ADP + beta-D-Glucose 6-phosphate  (cytosol)
   KEGG R01600; MetaNetX MNXR107081

51. ATP:D-glucosamine 6-phosphotransferase, EC 2.7.1.1, 2.7.1.2
   ATP + GLUM → H+ + ADP + D-Glucosamine phosphate  (cytosol)
   KEGG R01961; MetaNetX MNXR100613

52. ATP:D-hexose 6-phosphotransferase, EC 2.7.1.1, 2.7.1.2
   ATP + D-Hexose → ADP + D-Hexose 6-phosphate  (cytosol)
   KEGG R02848; MetaNetX MNXR107773

53. ATP:D-hexose 6-phosphotransferase, EC 2.7.1.1, 2.7.1.2
   ATP + Sorbitol → H+ + ADP + Sorbitol 6-phosphate  (cytosol)
   KEGG R02865; MetaNetX MNXR107786

54. 3-Mercaptolactate:NAD+ oxidoreductase, EC 1.1.1.27
   NAD + 3-Mercaptolactate ⇌ H+ + NADH + Mercaptopyruvate  (cytosol)
   Genes: NC_009089_1_2249
   KEGG R03104; MetaNetX MNXR107949

55. 3-Phospho-D-erythronate hydro-lyase, EC 4.2.1.11
   3-Phospho-D-erythronate ⇌ H2O + Phosphoenol-4-deoxy-3-tetrulosonate  (cytosol)
   Genes: NC_009089_1_3288
   KEGG R04206; MetaNetX MNXR108733

56. ATP:D-fructose 6-phosphotransferase, EC 2.7.1.4
   ATP + D-Fructose → H+ + ADP + 6-O-phosphonato-beta-D-fructofuranose  (cytosol)

57. ATP:D-mannose 6-phosphotransferase, EC 2.7.1.1, 2.7.1.2
   ATP + ALPHA-D-MANNOSE → H+ + ADP + D-mannose-6-phosphate  (cytosol)

58. ATP:D-mannose 6-phosphotransferase, EC 2.7.1.1, 2.7.1.2
   ATP + beta-D-Mannose → H+ + ADP + D-mannose-6-phosphate  (cytosol)

59. ATP:alpha-D-glucose 6-phosphotransferase, EC 2.7.1.1, 2.7.1.2
   ATP + ALPHA-D-GLUCOSE → H+ + ADP + 6-O-phosphonato-alpha-D-glucopyranose  (cytosol)

60. ATP:D-glucosamine 6-phosphotransferase, EC 2.7.1.1, 2.7.1.2
   ATP + beta-D-Glucosamine → H+ + ADP + D-Glucosamine phosphate  (cytosol)

61. ATP:D-fructose 6-phosphotransferase, EC 2.7.1.4
   ATP + FRUCTOSE → H+ + ADP + 6-O-phosphonato-beta-D-fructofuranose  (cytosol)

62. Ribulose Phosphate 3 Epimerase, EC 5.1.3.1
   L-ribulose-5-phosphate ⇌ L-Xylulose 5-phosphate  (cytosol)
   Genes: NC_009089_1_2669